One subsystem of AGORA2 Streptococcus oralis SK610, a genome-scale metabolic model of Streptococcus oralis SK610, version 2.01: 60 reactions and 35 genes.

- CMP + 2 H+ + Plasmenylethanolamine ⇌ 1-Alkenyl-2-acylglycerol + CDP-ethanolamine(1-) in the cytosol. R07384, encoded by HMPREF1115_RS02685 or WP_000625794.1.
- N-Acetyl-beta-D-mannosaminyl-1,4-N-acetyl-D- glucosaminyldiphosphoundecaprenol + 45 CDPglycerol ⇌ 45 CMP + 45 H+ + Prenol-45n teichoic acid in the cytosol. CDP-glycerol polyglycerophosphate glycerophosphotransferase, no gene assigned.
- 45 D-alanine + 45 ATP + Prenol-45n teichoic acid → 45 AMP + 45 H2O + 45 Diphosphate + Prenol-45n teichoic acid-alanine substituted in the cytosol. D-alanine-polyphosphoribitol ligase, encoded by HMPREF1115_RS04650 and HMPREF1115_RS04640 and (WP_000351969.1 or HMPREF1115_RS04645) and HMPREF1115_RS04655.
- Peptidoglycan polymer (n-1 subunits) + Prenol-45n teichoic acid-alanine substituted ⇌ glycerol teichoic acid (n=45), linked, D-ala substituted + Undecaprenyl phosphate in the cytosol. Teichoic acid D-alanine substituted export, no gene assigned.
- UDP-N-acetyl-alpha-D-glucosamine(2-) + Undecaprenyl phosphate → UMP + Undecaprenyl diphospho N-acetyl-glucosamine in the cytosol. UDP-N-acetylglucosamine:undecaprenylphosphate N-acetylglucosamine -1-phosphate transferase (EC 2.7.8.33), no gene assigned.
- H2O + 30 UDP-N-acetyl-D-galactosamine(2-) + 30 UDPglucose ⇌ minor teichoic acid (acetylgalactosamine glucose phosphate, n=30) + 30 UDP + 30 UMP in the cytosol. Minor teichoic acid synthesis (n=30), no gene assigned.
- UDP-N-acetylmuramoyl-L-alanyl-gamma-D-glutamyl-L-lysyl-D-alanyl-D-alanine + Undecaprenyl phosphate → Undecaprenyl-diphospho-N-acetylmuramoyl-L-alanyl-gamma-D-glutamyl-L-lysyl-D-alanyl-D-alanine + UMP in the cytosol. phospho-N-acetylmuramoyl-pentapeptide-transferase (gamma-glutamate) (EC 2.7.8.13), encoded by WP_000625794.1 or HMPREF1115_RS02685.
- Undecaprenyl-diphospho-N-acetylmuramoyl-L-alanyl-gamma-D-glutamyl-L-lysyl-D-alanyl-D-alanine + UDP-N-acetyl-alpha-D-glucosamine(2-) → H+ + Undecaprenyl-diphospho-N-acetylmuramoyl-(N-acetylglucosamine)-L-alanyl-gamma-D-glutamyl-L-lysyl-D-alanyl-D-alanine + UDP in the cytosol. UDP-N-acetylglucosamine-N-acetylmuramyl-(pentapeptide)pyrophosphoryl-undecaprenol N-acetylglucosamine transferase (EC 2.4.1.227), encoded by HMPREF1115_RS08555 or WP_000724788.1.
- ATP + Ammonium + Undecaprenyl-diphospho-N-acetylmuramoyl-(N-acetylglucosamine)-L-alanyl-gamma-D-glutamyl-L-lysyl-D-alanyl-D-alanine → ADP + H+ + phosphate + Undecaprenyl-diphospho-N-acetylmuramoyl-(N-acetylglucosamine)-L-alanyl-D-isoglutaminyl-L-lysyl-D-alanyl-D-alanine in the cytosol. glutamine synthetase (uaaGgla) (EC 6.3.1.2), encoded by HMPREF1115_RS02560.
- Undecaprenyl phosphate + UDP-N-acetylmuramoyl-L-alanyl-D-glutamyl-meso-2,6-diaminopimeloyl-D-alanyl-D-alanine → Undecaprenyl-diphospho-N-acetylmuramoyl-L-alanyl-D-glutamyl-meso-2,6-diaminopimeloyl-D-alanyl-D-alanine + UMP in the cytosol. phospho-N-acetylmuramoyl-pentapeptide-transferase (meso-2,6-diaminopimelate) (EC 2.7.8.13), encoded by WP_000625794.1 or HMPREF1115_RS02685.
- UDP-N-acetyl-alpha-D-glucosamine(2-) + Undecaprenyl-diphospho-N-acetylmuramoyl-L-alanyl-D-glutamyl-meso-2,6-diaminopimeloyl-D-alanyl-D-alanine → H+ + Undecaprenyl-diphospho-N-acetylmuramoyl-(N-acetylglucosamine)-L-ala-D-glu-meso-2,6-diaminopimeloyl-D-ala-D-ala + UDP in the cytosol. UDP-N-acetylglucosamine-N-acetylmuramyl-(pentapeptide)pyrophosphoryl-undecaprenol N-acetylglucosamine transferase (EC 2.4.1.227), encoded by HMPREF1115_RS08555 or WP_000724788.1.
- ATP + Ammonium + Undecaprenyl-diphospho-N-acetylmuramoyl-(N-acetylglucosamine)-L-ala-D-glu-meso-2,6-diaminopimeloyl-D-ala-D-ala → ADP + H+ + phosphate + Undecaprenyl-diphospho-N-acetylmuramoyl-(N-acetylglucosamine)-L-alanyl-D-glutaminyl-meso-2,6-diaminopimeloyl-D-alanyl-D-alanine in the cytosol. glutamine synthetase (uaagmda) (EC 6.3.1.2), encoded by HMPREF1115_RS02560.
- Peptidoglycan polymer (n-1 subunits) + H+ + Undecaprenyl-diphospho-N-acetylmuramoyl-(N-acetylglucosamine)-L-ala-D-glu-meso-2,6-diaminopimeloyl-D-ala-D-ala → Peptidoglycan polymer (n subunits) + CO2 + Undecaprenyl diphosphate in the cytosol. Peptidoglycan subunit synthesis, encoded by HMPREF1115_RS09520 or HMPREF1115_RS06995 or HMPREF1115_RS08995.
- H2O + Undecaprenyl diphosphate → H+ + phosphate + Undecaprenyl phosphate in the cytosol. undecaprenyl-diphosphatase (EC 3.6.1.27), encoded by HMPREF1115_RS09665 or WP_000273567.1.
- Peptidoglycan polymer (n-1 subunits) + Prenol-45n teichoic acid-glucose substituted ⇌ glycerol teichoic acid (n=45), linked, glucose substituted + Undecaprenyl phosphate in the cytosol. Teichoic acid glucose substituted export, no gene assigned.
- Peptidoglycan polymer (n-1 subunits) + Prenol-45n teichoic acid ⇌ glycerol teichoic acid (n=45), linked, unsubstituted + Undecaprenyl phosphate in the cytosol. Teichoic acid unsubstituted export, no gene assigned.
- Prenol-45n teichoic acid + 45 UDPglucose ⇌ 45 H+ + Prenol-45n teichoic acid-glucose substituted + 45 UDP in the cytosol. Polyglycerol-phosphate alpha-glucosyltransferase, encoded by HMPREF1115_RS09570.
- Ethanolamine → Acetaldehyde + Ammonium in the cytosol. Ethanolamine ammonia-lyase (EC 4.3.1.7), encoded by WP_000610737.1 or HMPREF1115_RS06615.
- Acetyl-CoA + D-Glucosamine 1-phosphate → N-Acetyl-D-glucosamine 1-phosphate + CoA + H+ in the cytosol. glucosamine-1-phosphate N-acetyltransferase (EC 2.3.1.157), encoded by 1095741.3.1035_5_4.peg.
- ATP + Ammonium + Undecaprenyl-diphospho-N-acetylmuramoyl-(N-acetylglucosamine)-L-alanyl-D-glutamyl-L-lysyl-D-alanyl-D-alanine → ADP + H+ + phosphate + Undecaprenyl-diphospho-N-acetylmuramoyl-(N-acetylglucosamine)-L-alanyl-D-glutaminyl-L-lysyl-D-alanyl-D-alanine in the cytosol. glutamine synthetase (uaaAgld) (EC 6.3.1.2), encoded by HMPREF1115_RS02560.
- Glycerol 3-phosphate + fa6coa,Iso-C16:0 CoA Isohexadecanoyl-CoA ⇌ 1-hexadecanoyl-sn-glycerol 3-phosphate + CoA in the cytosol. Hexadecanoyl(palmitoyl)-glycerol-3-phosphate O-acyltransferase, encoded by WP_002882129.1 or (HMPREF1115_RS05635 and HMPREF1115_RS06520).
- 1,2-Diisoheptadecanoyl-sn-glycerol + UDPglucose ⇌ H+ + Monoglucosyl-1,2 diisoheptadecanoylglycerol + UDP in the cytosol. isoheptadecanoyl-UDP-glucosyltransferase (monoglucosyl), no gene assigned.
- Monoglucosyl-1,2 diisoheptadecanoylglycerol + UDPglucose ⇌ Diglucosyl-1,2 diisoheptadecanoylglycerol + H+ + UDP in the cytosol. isoheptadecanoyl-UDP-glucosyltransferase (diglucosyl), no gene assigned.
- 24 CDPglycerol + Diglucosyl-1,2 diisoheptadecanoylglycerol ⇌ 24 CMP + 24 H+ + Isoheptadecanoyllipoteichoic acid (n=24), linked, unsubstituted in the cytosol. isoheptadecanoyl-lipoteichoic acid synthesis (n=24), linked, unsubstituted (EC 2.7.8.12), no gene assigned.
- Isoheptadecanoyllipoteichoic acid (n=24), linked, unsubstituted + 24 UDPglucose ⇌ 24 H+ + Isoheptadecanoyllipoteichoic acid (n=24), linked, glucose substituted + 24 UDP in the cytosol. Isoheptadecanoyl-lipoteichoic acid synthesis n=24 linked glucose substituted, encoded by HMPREF1115_RS09570.
- 24 D-alanine + 24 ATP + Isoheptadecanoyllipoteichoic acid (n=24), linked, unsubstituted → 24 AMP + 24 H2O + Isoheptadecanoyllipoteichoic acid (n=24), linked, D-alanine substituted + 24 Diphosphate in the cytosol. Isoheptadecanoyl-lipoteichoic acid synthesis n=24 unlinked D-alanine substituted, encoded by HMPREF1115_RS04640.
- Isoheptadecanoyllipoteichoic acid (n=24), linked, unsubstituted + 24 UDP-N-acetyl-alpha-D-glucosamine(2-) ⇌ 24 H+ + Isoheptadecanoyllipoteichoic acid (n=24), linked, N-acetyl-D-glucosamine + 24 UDP in the cytosol. isoheptadecanoyl-lipoteichoic acid synthesis (n=24), linked, N-acetylglucosamine substituted (EC 2.7.8.-), no gene assigned.
- D-Glucosamine 1-phosphate ⇌ D-Glucosamine 6-phosphate in the cytosol. phosphoglucosamine mutase (EC 5.4.2.10), encoded by 1095741.3.1830_3.peg.
- Glycerol 3-phosphate + Stearoyl-CoA (n-C18:0CoA) → 1-octadecanoyl-sn-glycerol 3-phosphate + CoA in the cytosol. Stearoyl-glycerol-3-phosphate O-acyltransferase, encoded by WP_002882129.1 or (HMPREF1115_RS06520 and HMPREF1115_RS05635).
- 1,2-Diacyl-sn-glycerol (dioctadecanoyl, n-C18:0) + UDPglucose → H+ + Monoglucosyl-1,2 distearoylglycerol + UDP in the cytosol. Stearoyl-UDP-glucosyltransferase monoglucosyl, no gene assigned.
- Monoglucosyl-1,2 distearoylglycerol + UDPglucose → Diglucosyl-1,2 distearoylglycerol + H+ + UDP in the cytosol. Stearoyl-UDP-glucosyltransferase diglucosyl, no gene assigned.
- 24 CDPglycerol + Diglucosyl-1,2 distearoylglycerol ⇌ 24 CMP + 24 H+ + Stearoyllipoteichoic acid (n=24), linked, unsubstituted in the cytosol. stearoyl-lipoteichoic acid synthesis (n=24), linked, unsubstituted (EC 2.7.8.12), no gene assigned.
- Stearoyllipoteichoic acid (n=24), linked, unsubstituted + 24 UDPglucose ⇌ 24 H+ + Stearoyllipoteichoic acid (n=24), linked, glucose substituted + 24 UDP in the cytosol. Stearoyl-lipoteichoic acsd synthesis n=24 linked glucose substituted, encoded by HMPREF1115_RS09570.
- 24 D-alanine + 24 ATP + Stearoyllipoteichoic acid (n=24), linked, unsubstituted → 24 AMP + 24 H2O + 24 Diphosphate + Stearoyllipoteichoic acid (n=24), linked, D-alanine substituted in the cytosol. Stearoyl-lipoteichoic acid synthesis n=24 unlinked D-alanine substituted, encoded by HMPREF1115_RS04640.
- Stearoyllipoteichoic acid (n=24), linked, unsubstituted + 24 UDP-N-acetyl-alpha-D-glucosamine(2-) ⇌ 24 H+ + Stearoyllipoteichoic acid (n=24), linked, N-acetyl-D-glucosamine + 24 UDP in the cytosol. stearoyl-lipoteichoic acid synthesis (n=24), linked, N-acetylglucosamine substituted (EC 2.7.8.-), no gene assigned.
- Glycerol 3-phosphate + Tetradecanoyl-CoA (n-C14:0CoA) ⇌ 1-tetradecanoyl-sn-glycerol 3-phosphate + CoA in the cytosol. Tetradecanoyl-CoA(myristoyl)-glycerol-3-phosphate O-acyltransferase, encoded by WP_002882129.1 or (HMPREF1115_RS06520 and HMPREF1115_RS05635).
- 24 CDPglycerol + Diglucosyl-1,2 dianteisoheptadecanoylglycerol ⇌ Anteisoheptadecanoyllipoteichoic acid (n=24), linked, unsubstituted + 24 CMP + 24 H+ in the cytosol. anteisoheptadecanoyl-lipoteichoic acid synthesis (n=24), linked, unsubstituted (EC 2.7.8.12), no gene assigned.
- Anteisoheptadecanoyllipoteichoic acid (n=24), linked, unsubstituted + 24 UDPglucose ⇌ Anteisoheptadecanoyllipoteichoic acid (n=24), linked, glucose substituted + 24 H+ + 24 UDP in the cytosol. Anteisoheptadecanoyl-lipoteichoic acid synthesis n=24 linked glucose substituted, encoded by HMPREF1115_RS09570.
- Anteisoheptadecanoyllipoteichoic acid (n=24), linked, unsubstituted + 24 D-alanine + 24 ATP → Anteisoheptadecanoyllipoteichoic acid (n=24), linked, D-alanine substituted + 24 AMP + 24 H2O + 24 Diphosphate in the cytosol. Anteisoheptadecanoyl-lipoteichoic acid synthesis n=24 unlinked D-alanine substituted, encoded by HMPREF1115_RS04640.
- Anteisoheptadecanoyllipoteichoic acid (n=24), linked, unsubstituted + 24 UDP-N-acetyl-alpha-D-glucosamine(2-) ⇌ Anteisoheptadecanoyllipoteichoic acid (n=24), linked, N-acetyl-D-glucosamine + 24 H+ + 24 UDP in the cytosol. anteisoheptadecanoyl-lipoteichoic acid synthesis (n=24), linked, N-acetylglucosamine substituted (EC 2.7.8.-), no gene assigned.
- Myristoyllipoteichoic acid (n=24), linked, unsubstituted + 24 UDPglucose ⇌ 24 H+ + Myristoyllipoteichoic acid (n=24), linked, glucose substituted + 24 UDP in the cytosol. Myristoyl-lipoteichoic acid synthesis n=24 linked glucose substituted, encoded by HMPREF1115_RS09570.
- Palmitoyllipoteichoic acid (n=24), linked, unsubstituted + 24 UDPglucose ⇌ 24 H+ + Palmitoyllipoteichoic acid (n=24), linked, glucose substituted + 24 UDP in the cytosol. Palmitoyl-lipoteichoic acid synthesis n=24 linked glucose substituted, encoded by HMPREF1115_RS09570.
- Anteisopentadecanoyllipoteichoic acid (n=24), linked, unsubstituted + 24 UDPglucose ⇌ Anteisopentadecanoyllipoteichoic acid (n=24), linked, glucose substituted + 24 H+ + 24 UDP in the cytosol. Anteisopentadecanoyl-lipoteichoic acid synthesis n=24 linked glucose substituted, encoded by HMPREF1115_RS09570.
- Isotetradecanoyllipoteichoic acid (n=24), linked, unsubstituted + 24 UDPglucose ⇌ 24 H+ + Isotetradecanoyllipoteichoic acid (n=24), linked, glucose substituted + 24 UDP in the cytosol. Isotetradecanoyl-lipoteichoic acid synthesis n=24 linked glucose substituted, encoded by HMPREF1115_RS09570.
- Isopentadecanoyllipoteichoic acid (n=24), linked, unsubstituted + 24 UDPglucose ⇌ 24 H+ + Isopentadecanoyllipoteichoic acid (n=24), linked, glucose substituted + 24 UDP in the cytosol. Isopentadecanoyl-lipoteichoic acid synthesis n=24 linked glucose substituted, encoded by HMPREF1115_RS09570.
- Isohexadecanoyllipoteichoic acid (n=24), linked, unsubstituted + 24 UDPglucose ⇌ 24 H+ + Isohexadecanoyllipoteichoic acid (n=24), linked, glucose substituted + 24 UDP in the cytosol. Isohexadecanoyl-lipoteichoic acid synthesis n=24 linked glucose substituted, encoded by HMPREF1115_RS09570.
- 24 D-alanine + 24 ATP + Myristoyllipoteichoic acid (n=24), linked, unsubstituted → 24 AMP + 24 H2O + Myristoyllipoteichoic acid (n=24), linked, D-alanine substituted + 24 Diphosphate in the cytosol. Myristoyl-lipoteichoic acid synthesis n=24 unlinked D-alanine substituted, encoded by HMPREF1115_RS04640.
- 24 D-alanine + 24 ATP + Palmitoyllipoteichoic acid (n=24), linked, unsubstituted → 24 AMP + 24 H2O + Palmitoyllipoteichoic acid (n=24), linked, D-alanine substituted + 24 Diphosphate in the cytosol. Palmitoyl-lipoteichoic acid synthesis n=24 unlinked D-alanine substituted, encoded by HMPREF1115_RS04640.
- Anteisopentadecanoyllipoteichoic acid (n=24), linked, unsubstituted + 24 D-alanine + 24 ATP → Anteisopentadecanoyllipoteichoic acid (n=24), linked, D-alanine substituted + 24 AMP + 24 H2O + 24 Diphosphate in the cytosol. Anteisopentadecanoyl-lipoteichoic acid synthesis n=24 unlinked D-alanine substituted, encoded by HMPREF1115_RS04640.
- 24 D-alanine + 24 ATP + Isotetradecanoyllipoteichoic acid (n=24), linked, unsubstituted → 24 AMP + 24 H2O + Isotetradecanoyllipoteichoic acid (n=24), linked, D-alanine substituted + 24 Diphosphate in the cytosol. Isotetradecanoyl-lipoteichoic acid synthesis n=24 unlinked D-alanine substituted, encoded by HMPREF1115_RS04640.
- 24 D-alanine + 24 ATP + Isopentadecanoyllipoteichoic acid (n=24), linked, unsubstituted → 24 AMP + 24 H2O + Isopentadecanoyllipoteichoic acid (n=24), linked, D-alanine substituted + 24 Diphosphate in the cytosol. Isopentadecanoyl-lipoteichoic acid synthesis n=24 unlinked D-alanine substituted, encoded by HMPREF1115_RS04640.
- 24 D-alanine + 24 ATP + Isohexadecanoyllipoteichoic acid (n=24), linked, unsubstituted → 24 AMP + 24 H2O + Isohexadecanoyllipoteichoic acid (n=24), linked, D-alanine substituted + 24 Diphosphate in the cytosol. Isohexadecanoyl-lipoteichoic acid synthesis n=24 unlinked D-alanine substituted, encoded by HMPREF1115_RS04640.
- H+ + NADPH + UDP-N-acetyl-3-O-(1-carboxyvinyl)-D-glucosamine → NADP+ + UDP-N-acetylmuramate in the cytosol. UDP-N-acetylenolpyruvoylglucosamine reductase (EC 1.1.1.158), encoded by HMPREF1115_RS06030 or WP_000847081.1 or WP_000111593.1.
- L-alanine + ATP + UDP-N-acetylmuramate → ADP + H+ + phosphate + UDP-N-acetylmuramoyl-L-alanine in the cytosol. UDP-N-acetylmuramoyl-L-alanine synthetase (EC 6.3.2.8), encoded by HMPREF1115_RS11300.
- ATP + D-Glutamate + UDP-N-acetylmuramoyl-L-alanine → ADP + H+ + phosphate + UDP-N-acetylmuramoyl-L-alanyl-D-glutamate in the cytosol. UDP-N-acetylmuramoyl-L-alanyl-D-glutamate synthetase (EC 6.3.2.9), encoded by WP_000863071.1 or HMPREF1115_RS08560.
- ATP + L-lysine + UDP-N-acetylmuramoyl-L-alanyl-D-glutamate ⇌ ADP + H+ + phosphate + UDP-N-acetylmuramoyl-L-alanyl-alpha-D-glutamyl-L-lysine in the cytosol. UDP-N-acetylmuramoyl-L-alanyl-D-glutamate:L-lysine ligase, encoded by HMPREF1115_RS07015 or WP_000642757.1.
- meso-2,6-Diaminoheptanedioate + ATP + UDP-N-acetylmuramoyl-L-alanyl-D-glutamate → ADP + H+ + phosphate + UDP-N-acetylmuramoyl-L-alanyl-D-gamma-glutamyl-meso-2,6-diaminopimelate in the cytosol. UDP-N-acetylmuramoyl-L-alanyl-D-glutamyl-meso-2,6-diaminopimelate synthetase (EC 6.3.2.13), encoded by WP_000892226.1 or WP_000590280.1.
- D-Alanyl-D-alanine + ATP + UDP-N-acetylmuramoyl-L-alanyl-D-gamma-glutamyl-meso-2,6-diaminopimelate → ADP + H+ + phosphate + UDP-N-acetylmuramoyl-L-alanyl-D-glutamyl-meso-2,6-diaminopimeloyl-D-alanyl-D-alanine in the cytosol. UDP-N-acetylmuramoyl-L-alanyl-D-glutamyl-meso-2,6-diaminopimeloyl-D-alanyl-D-alanine synthetase (EC 6.3.2.15), no gene assigned.
- Farnesyl diphosphate + 8 Isopentenyl diphosphate → 8 Diphosphate + Undecaprenyl diphosphate in the cytosol. Undecaprenyl diphosphate synthase (EC 2.5.1.31), encoded by HMPREF1115_RS03915.
- 2-Octaprenyl-6-methoxy-1,4-benzoquinone + S-Adenosyl-L-methionine → 2-Octaprenyl-3-methyl-6-methoxy-1,4-benzoquinone + S-Adenosyl-L-homocysteine + H+ in the cytosol. URFGTT (EC 2.1.1.-), encoded by 1095741.3.1304_13.peg.

Genes: HMPREF1115_RS04650, HMPREF1115_RS04640, WP_000351969.1, HMPREF1115_RS04645, HMPREF1115_RS04655, HMPREF1115_RS07015, WP_000642757.1, HMPREF1115_RS02685, WP_000625794.1, WP_000610737.1, HMPREF1115_RS06615, 1095741.3.1035_5_4.peg, HMPREF1115_RS02560, WP_002882129.1, HMPREF1115_RS05635, HMPREF1115_RS06520, HMPREF1115_RS09520, HMPREF1115_RS06995, HMPREF1115_RS08995, 1095741.3.1830_3.peg, HMPREF1115_RS09570, WP_000892226.1, WP_000590280.1, HMPREF1115_RS08555, WP_000724788.1, WP_000863071.1, HMPREF1115_RS08560, HMPREF1115_RS11300, HMPREF1115_RS06030, WP_000847081.1, WP_000111593.1, HMPREF1115_RS09665, WP_000273567.1, HMPREF1115_RS03915, 1095741.3.1304_13.peg

Subsystem: Cell wall biosynthesis